One subsystem of 203.100 (emmamglass/PATHGENN), a genome-scale metabolic model of Campylobacter rectus: 16 reactions and 22 genes.
The model file names no subsystems; reactions are grouped by the subsystem or pathway that their identifiers have in BiGG, VMH, KEGG or MetaCyc, so a group may be only a fragment of its pathway.
Gene identifiers with a prefix, such as crx:CRECT_2215, appear to be sequence matches in KEGG and can belong to other species.

1. Aldehyde Dehydrogenase, Putative (Aldh), EC 1.2.1.3, 1.2.1.5
   Acetaldehyde + H2O + NAD <-> Acetate + NADH + 2 H+  (cytosol)
   Genes: crx:CRECT_2215

2. Phosphoglucomutase, EC 5.4.2.2, 5.4.2.5
   Glucose-1-phosphate <-> D-glucose-6-phosphate  (cytosol)
   Genes: crx:CRECT_0851 or stur:STURON_00823

3. Glucose-6-Phosphate Isomerase, EC 5.1.3.15, 5.3.1.9
   D-glucose-6-phosphate <-> beta-D-Glucose 6-phosphate  (cytosol)
   Genes: bcw:Q7M_741 or crx:CRECT_0646

4. Glucose-6-Phosphate Isomerase, EC 5.3.1.9
   beta-D-Glucose 6-phosphate <-> D-fructose-6-phosphate  (cytosol)
   Genes: bcw:Q7M_741 or crx:CRECT_0646

5. ATP:oxaloacetate carboxy-lyase (transphosphorylating), EC 4.1.1.49
   ATP + Oxaloacetate <-> Phosphoenolpyruvate + ADP + CO2  (cytosol)
   Genes: crx:CRECT_0497

6. ATP:pyruvate 2-O-phosphotransferase, EC 2.7.1.40
   ADP + Phosphoenolpyruvate + H+ <-> ATP + Pyruvate  (cytosol)
   Genes: crx:CRECT_0456

7. pyruvate synthase, EC 1.2.7.-, 1.2.7.1
   CoA + Pyruvate + 2 Oxidizedferredoxin <-> CO2 + Acetyl-CoA + H+ + 2 Reducedferredoxin  (cytosol)
   Genes: srq:SR187_4460 or crx:CRECT_1213 or crx:CRECT_1214 or crx:CRECT_0388 or nam:NAMH_0241 or sted:SPTER_09430

8. pyruvate dehydrogenase E1 component alpha subunit, EC 1.2.4.1, 2.2.1.6, 4.1.1.1
   Pyruvate + TPP + H+ -> CO2 + 2-Hydroxyethyl-ThPP  (cytosol)
   Genes: crx:CRECT_1154 or crx:CRECT_1155

9. 14-3-2-protein, EC 4.2.1.11
   2-Phospho-D-glycerate <-> H2O + Phosphoenolpyruvate  (cytosol)
   Genes: crx:CRECT_0187

10. 3-PGK, EC 2.7.2.3
   3-Phosphoglycerate + ATP <-> 1,3-Bisphospho-D-glycerate + ADP  (cytosol)
   Genes: crx:CRECT_1757

11. 3-phosphoglyceraldehyde dehydrogenase, EC 1.2.1.12, 1.2.1.59
   NAD + Phosphate + Glyceraldehyde3-phosphate <-> NADH + H+ + 1,3-Bisphospho-D-glycerate  (cytosol)
   Genes: crx:CRECT_1758

12. RXN-6182, EC 5.3.1.9
   6-O-phosphonato-alpha-D-glucopyranose <-> 6-O-phosphonato-beta-D-fructofuranose  (cytosol)
   Genes: bcw:Q7M_741 or crx:CRECT_0646

13. D-fructose 1,6-diphosphatase, EC 3.1.3.11
   1,6-di-O-phosphonato-beta-D-fructofuranose + H2O <-> Phosphate + 6-O-phosphonato-beta-D-fructofuranose  (cytosol)
   Genes: crx:CRECT_1570

14. 2-Phospho-D-glycerate 2,3-phosphomutase, EC 5.4.2.1, 5.4.2.11, 5.4.2.12
   3-Phosphoglycerate <-> 2-Phospho-D-glycerate  (cytosol)
   Genes: crx:CRECT_1949

15. 1,6-Diphosphofructose aldolase, EC 4.1.2.13
   1,6-di-O-phosphonato-beta-D-fructofuranose <-> Glycerone-phosphate + Glyceraldehyde3-phosphate  (cytosol)
   Genes: crx:CRECT_0938

16. Triosephosphate Isomerase, EC 5.3.1.1
   Glyceraldehyde3-phosphate <-> Glycerone-phosphate  (cytosol)
   Genes: crx:CRECT_1756

Subsystem: Glycolysis / Gluconeogenesis